Genome-scale model of Yarrowia lipolytica W29 (yhong075-sketch/iyali26_gem): Transport, ER membrane to lipid particle
Organism: Yarrowia lipolytica
24 reactions.

reaction | equation | compartment | EC | gene rule | PMID
R1672: laurate transport, ER membrane-lipid particle | laurate [endosomal membrane] ⇌ laurate [lipid particle] | several | - | - | -
R1673: myristate transport, ER membrane-lipid particle | myristate [endosomal membrane] ⇌ myristate [lipid particle] | several | - | - | -
R1674: lignoceric acid transport, ER membrane-lipid particle | lignoceric acid [endosomal membrane] ⇌ lignoceric acid [lipid particle] | several | - | - | -
R1675: cerotic acid transport, ER membrane-lipid particle | cerotic acid [endosomal membrane] ⇌ cerotic acid [lipid particle] | several | - | - | -
R1676: episterol transport, ER membrane-lipid particle | episterol [endosomal membrane] ⇌ episterol [lipid particle] | several | - | - | -
R1677: fecosterol transport, ER membrane-lipid particle | fecosterol [endosomal membrane] ⇌ fecosterol [lipid particle] | several | - | - | -
R1678: lanosterol transport, ER membrane-lipid particle | lanosterol [endosomal membrane] ⇌ lanosterol [lipid particle] | several | - | - | -
R1679: zymosterol transport, ER membrane-lipid particle | zymosterol [endosomal membrane] ⇌ zymosterol [lipid particle] | several | - | - | -
R1680: ergosteryl palmitoleate transport, ER membrane-lipid particle | ergosteryl palmitoleate [endosomal membrane] ⇌ ergosteryl palmitoleate [lipid particle] | several | - | - | -
R1681: ergosteryl oleate transport, ER membrane-lipid particle | ergosteryl oleate [endosomal membrane] ⇌ ergosteryl oleate [lipid particle] | several | - | - | -
R1682: episteryl palmitoleate transport, ER membrane-lipid particle | episteryl palmitoleate [endosomal membrane] ⇌ episteryl palmitoleate [lipid particle] | several | - | - | -
R1683: episteryl oleate transport, ER membrane-lipid particle | episteryl oleate [endosomal membrane] ⇌ episteryl oleate [lipid particle] | several | - | - | -
R1684: fecosteryl palmitoleate transport, ER membrane-lipid particle | fecosteryl palmitoleate [endosomal membrane] ⇌ fecosteryl palmitoleate [lipid particle] | several | - | - | -
R1685: fecosteryl oleate transport, ER membrane-lipid particle | fecosteryl oleate [endosomal membrane] ⇌ fecosteryl oleate [lipid particle] | several | - | - | -
R1686: lanosteryl palmitoleate transport, ER membrane-lipid particle | lanosteryl palmitoleate [endosomal membrane] ⇌ lanosteryl palmitoleate [lipid particle] | several | - | - | -
R1687: lanosteryl oleate transport, ER membrane-lipid particle | lanosteryl oleate [endosomal membrane] ⇌ lanosteryl oleate [lipid particle] | several | - | - | -
R1688: zymosteryl palmitoleate transport, ER membrane-lipid particle | zymosteryl palmitoleate [endosomal membrane] ⇌ zymosteryl palmitoleate [lipid particle] | several | - | - | -
R1689: zymosteryl oleate transport, ER membrane-lipid particle | zymosteryl oleate [endosomal membrane] ⇌ zymosteryl oleate [lipid particle] | several | - | - | -
R1785: TAG transport, ER membrane-lipid particle | triglyceride [endosomal membrane] ⇌ triglyceride [lipid particle] | several | - | - | -
R1786: phosphatidylcholine transport, ER membrane-lipid particle | phosphatidylcholine [endosomal membrane] ⇌ phosphatidylcholine [lipid particle] | several | - | - | -
R1787: phosphatidylethanolamine transport, ER membrane-lipid particle | phosphatidylethanolamine [endosomal membrane] ⇌ phosphatidylethanolamine [lipid particle] | several | - | - | -
R1788: 1-acylglycerophosphocholine transport, ER membrane-lipid particle | 1-acylglycerophosphocholine [endosomal membrane] ⇌ 1-acylglycerophosphocholine [lipid particle] | several | - | - | -
R1789: 1-acylglycerophosphoethanolamine transport, ER membrane-lipid particle | 1-acylglycerophosphoethanolamine [endosomal membrane] ⇌ 1-acylglycerophosphoethanolamine [lipid particle] | several | - | - | -
R1790: phosphatidate transport, lipid particle-ER membrane | phosphatidate [lipid particle] ⇌ phosphatidate [endosomal membrane] | several | - | - | -